Retinol metabolism in Caldisericum exile (strain DSM 21853 / NBRC 104410 / AZM16c01)
Subsystem of Path2Models BMID000000141653, a genome-scale metabolic model of Caldisericum exile (strain DSM 21853 / NBRC 104410 / AZM16c01). It holds 2 reactions and 1 gene.
The model assigns no subsystems; reactions are grouped by the KEGG pathway of their KEGG reaction, so a group may be only a fragment of its pathway. Arrows are two-way because the pipeline did not curate directions.

1. retinol:NAD+ oxidoreductase, EC 1.1.1.1, 1.1.1.105
   H(+) + NADH(2-) + retinal ⇌ all-trans-retinol + NAD(+)  (intracellular)
   Genes: CSE_12190

2. retinol: NADP+ oxidoreductase, EC 1.1.1.-, 1.1.1.105, 1.1.1.300
   H(+) + retinal + NADPH ⇌ all-trans-retinol + NADP(+)  (intracellular)
   Genes: CSE_12190